BAI-PWY in an organism or community that the file does not name
Subsystem of filtered-Reactions.tbl (DriesClose/Validation-PaRMMoSaHN), a genome-scale metabolic model of an organism or community that the file does not name. It holds 6 reactions and 4 genes.

1. BAI3OXO-OXRED-RXN (rxn19220_c0), EC 1.3.1.115
   NAD + 3-dehydrocholoyl-CoA -> H+ + NADH + 3-dehydro-delta4-choloyl-CoA  (cytosol)
   Genes: NOEMGP_05295 or NOEMGP_14010 or NOEMGP_14020

2. 3-dehydro-bile acid Δ4,6-reductase (rxn41554_c0), EC 1.3.1.116
   H+ + NADH + 12alpha-Hydroxy-3-oxochola-4,6-dienoate -> NAD + 12-alpha-hydroxy-3 oxochol-4-enoate  (cytosol)
   Genes: NOEMGP_05295 or NOEMGP_14010 or NOEMGP_14020

3. rxn43871_c0, EC 1.3.1.114
   H+ + NADH + 12-alpha-hydroxy-3 oxochol-4-enoate -> NAD + (5beta,12alpha)-12-hydroxy-3-oxocholan-24-oate  (cytosol)
   Genes: NOEMGP_02280

4. 3-oxocholoyl-CoA 4-desaturase (rxn41945_c0), EC 1.3.1.115
   NAD + 3-dehydrochenodeoxycholoyl-CoA <-> H+ + NADH + 7alpha-hydroxy-3-oxochol-4-en-24-oyl-CoA  (cytosol)
   Genes: NOEMGP_05295 or NOEMGP_14010 or NOEMGP_14020

5. 3-dehydro-bile acid Δ4,6-reductase (rxn90081_c0), EC 1.3.1.116
   H+ + NADH + 3-oxochol-4,6-dienoate-c0 -> NAD + 3-oxochol-4-en-24-oate-c0  (cytosol)
   Genes: NOEMGP_05295 or NOEMGP_14010 or NOEMGP_14020

6. 3-dehydro-bile acid Δ4,6-reductase (rxn90082_c0), EC 1.3.1.114
   H+ + NADH + 3-oxochol-4-en-24-oate-c0 -> NAD + 3-Oxo-5beta-cholanate  (cytosol)
   Genes: NOEMGP_02280

Genes: NOEMGP_05295, NOEMGP_14010, NOEMGP_14020, NOEMGP_02280